Phenylalanine metabolism in Helicobacter pylori Aklavik86
Subsystem of AGORA2 Helicobacter pylori Aklavik86, a genome-scale metabolic model of Helicobacter pylori Aklavik86, version 2.01. It holds 10 reactions and 12 genes.
Reactions are grouped by the subsystem they have in other AGORA2 strains.

reaction | equation | compartment | EC | gene rule | PMID
DDPA: 3-deoxy-D-arabino-heptulosonate 7-phosphate synthetase | D-Erythrose 4-phosphate + H2O + Phosphoenolpyruvate → 2-Dehydro-3-deoxy-D-arabino-heptonate 7-phosphate + phosphate | cytoplasm | 4.1.2.15 | unknown gene and HPAKL86_RS06440 and unknown gene | -
DHQS: 3-dehydroquinate synthase | 2-Dehydro-3-deoxy-D-arabino-heptonate 7-phosphate → 3-Dehydroquinate + phosphate | cytoplasm | 4.2.3.4 | WP_015086930.1 or HPAKL86_RS02715 | -
DHQTi: 3-dehydroquinate dehydratase, irreversible | 3-Dehydroquinate → 3-Dehydroshikimate + H2O | cytoplasm | 4.2.1.10 | HPAKL86_RS03205 or WP_015087018.1 | -
SHK3Dr: shikimate dehydrogenase | 3-Dehydroshikimate + H+ + NADPH ⇌ NADP+ + Shikimate | cytoplasm | 1.1.1.25 | HPAKL86_RS06745 or WP_015087616.1 | -
SHKK: shikimate kinase | ATP + Shikimate → ADP + H+ + Shikimate 5-phosphate | cytoplasm | 2.7.1.71 | 1055532.3.1287_1.peg | -
PSCVT: 3-phosphoshikimate 1-carboxyvinyltransferase | Phosphoenolpyruvate + Shikimate 5-phosphate ⇌ 5-O-(1-Carboxyvinyl)-3-phosphoshikimate + phosphate | cytoplasm | 2.5.1.19 | 1055532.3.1165_6.peg | -
CHORS: chorismate synthase | 5-O-(1-Carboxyvinyl)-3-phosphoshikimate → chorismate + phosphate | cytoplasm | 4.2.3.5 | 1055532.3.877_9.peg | -
CHORM: chorismate mutase | chorismate → Prephenate | cytoplasm | 5.4.99.5 | 1055532.3.554_10.peg or 1055532.3.887_10_21.peg | -
LARGNAT: L-arogenate:2-oxoglutarate aminotransferase | L-Arogenate + Oxaloacetate ⇌ L-aspartate + Prephenate | cytoplasm | 2.6.1.57 | 1055532.3.887_10_21.peg | -
PHETA1: Phenylalanine Transaminase | 2-Oxoglutarate + L-phenylalanine ⇌ L-glutamate + keto-phenylpyruvate | cytoplasm | 2.6.1.1, 2.6.1.42, 2.6.1.5, 2.6.1.57, 2.6.1.58, 2.6.1.9 | 1055532.3.887_10_21.peg | -